One subsystem of C__beijerinckii__iCM926 (wbryant/incognito), a genome-scale metabolic model of an organism or community that the file does not name: 8 reactions and 5 genes.

1. Butanoyl-CoA:acetyl-CoA C-butanoyltransferase, EC 2.3.1.16, 2.3.1.9
   accoa + btcoa ⇌ 3ohcoa + coa  (cytoplasm)
   Genes: Cbei_0411 or Cbei_3630

2. 3-hydroxyacyl-CoA dehydratase (3-hydroxyhexanoyl-CoA), EC 4.2.1.17, 4.2.1.74
   3hhcoa ⇌ h2o + hx2coa  (cytoplasm)
   Genes: Cbei_2230 or Cbei_2231

3. 3-hydroxyacyl-CoA dehydratase (3-hydroxyoctanoyl-CoA), EC 4.2.1.17, 4.2.1.74
   3hocoa ⇌ h2o + oc2coa  (cytoplasm)
   Genes: Cbei_2230 or Cbei_2231

4. 3-hydroxyacyl-CoA dehydratase (3-hydroxydecanoyl-CoA), EC 4.2.1.17, 4.2.1.74
   3hdcoa ⇌ dc2coa + h2o  (cytoplasm)
   Genes: Cbei_2230 or Cbei_2231

5. 3-hydroxyacyl-CoA dehydratase (3-hydroxydodecanoyl-CoA), EC 4.2.1.17, 4.2.1.74
   3hddcoa ⇌ dd2coa + h2o  (cytoplasm)
   Genes: Cbei_2230 or Cbei_2231

6. 3-hydroxyacyl-CoA dehydratase (3-hydroxytetradecanoyl-CoA), EC 4.2.1.17, 4.2.1.74
   3htdcoa ⇌ h2o + td2coa  (cytoplasm)
   Genes: Cbei_2230 or Cbei_2231

7. 3-hydroxyacyl-CoA dehydratase (3-hydroxyhexadecanoyl-CoA), EC 4.2.1.17, 4.2.1.74
   3hhdcoa ⇌ h2o + hdd2coa  (cytoplasm)
   Genes: Cbei_2230 or Cbei_2231

8. HACD
   3hacoa + nad ⇌ 3oacoa + h + nadh  (cytoplasm)
   Genes: Cbei_0325

Subsystem: Fatty acid metabolism